One subsystem of iPSC_DA (opencobra/cobratoolbox), a genome-scale metabolic model of Homo sapiens: 10 reactions and 12 genes.

reaction | equation | compartment | EC | gene rule | PMID
L-Alanine Transaminase | 2-Oxoglutarate + L-Alanine <-> Pyruvate + L-Glutamate | cytosol | 2.6.1.2 | (GPT) or (GPT2) | -
Glutamine Synthetase | Ammonium + ATP + L-Glutamate -> H+ + ADP + Orthophosphate + L-Glutamine | cytosol | 6.3.1.2 | (GLUL) or (LGSN) | -
Carbamoyl-Phosphate Synthase (Ammonia), Mitochondrial | 2 ATP + Bicarbonate + Ammonium -> 2 H+ + 2 ADP + Orthophosphate + Carbamoyl Phosphate | mitochondrion | 6.3.4.16, 6.3.5.5 | (CPS1) or (CPS1) | -
Glutaminase, Mitochondrial | H2O + L-Glutamine -> L-Glutamate + Ammonium | mitochondrion | 1.4.1.13, 1.4.7.1, 3.5.1.2 | (GLS) or (GLS2) or (GLS2) | -
4-Aminobutyrate Transaminase, Reversible, Mitochondrial | 2-Oxoglutarate + 4-Aminobutanoate <-> L-Glutamate + Succinic Semialdehyde | mitochondrion | 2.6.1.19 | (ABAT) or (ABAT) | -
Glutamate Dehydrogenase (NAD), Mitochondrial | H2O + NAD+ + L-Glutamate <-> H+ + 2-Oxoglutarate + NADH + Ammonium | mitochondrion | - | (GLUD2) or (GLUD1) | -
Glutamate Dehydrogenase (NADP), Mitochondrial | H2O + NADP+ + L-Glutamate <-> H+ + NADPH + 2-Oxoglutarate + Ammonium | mitochondrion | 1.4.1.13, 1.4.1.3, 1.4.1.4 | (GLUD2) or (GLUD1) | -
Succinate-Semialdehyde:NAD+ Oxidoreductase | H2O + NAD+ + Succinic Semialdehyde <-> 2 H+ + NADH + Succinate | mitochondrion | - | ALDH5A1 | -
Glutathione Oxidoreductase | H+ + NADPH + Glutathione Disulfide (Oxidized Glutathione) -> NADP+ + 2 Reduced Glutathione | cytosol | - | GSR | -
Glutathione Oxidoreductase | H+ + NADPH + Glutathione Disulfide (Oxidized Glutathione) -> NADP+ + 2 Reduced Glutathione | mitochondrion | 1.8.1.7 | GSR | -

Subsystem: Glutamate metabolism